Organism: Mus musculus
Category: Metabolic

Description:
A triglyceride (TG, triacylglycerol, TAG, or triacylglyceride) is an ester derived from glycerol and three fatty acids. Triglycerides are the main constituents of body fat in humans and other animals, as well as vegetable fat. They are also present in the blood to enable the bidirectional transference of adipose fat and blood glucose from the liver, and are a major component of human skin oils (Wikipedia). De novo biosynthesis of triglycerides is also known as the phosphatidic acid pathway, and it is mainly associated with the liver and adipose tissue. All membrane-localized enzymes are coloured dark green in the image. First, dihydroxyacetone phosphate (or glycerone phosphate) from glycolysis is used by the cytosolic enzyme glycerol-3-phosphate dehydrogenase [NAD(+)] to synthesize sn-glycerol 3-phosphate. Second, the mitochondrial outer membrane enzyme glycerol-3-phosphate acyltransferase esterifies an acyl-group to the sn-1 position of sn-glycerol 3-phosphate to form 1-acyl-sn-glycerol 3-phosphate (lysophosphatidic acid or LPA). The next three steps are localized to the endoplasmic reticulum membrane. The enzyme 1-acyl-sn-glycerol-3-phosphate acyltransferase converts LPA into phosphatidic acid (1,2-diacyl-sn-glycerol 3-phosphate) by esterifying an acyl-group to the sn-2 position of the glycerol backbone. Next, magnesium-dependent phosphatidate phosphatase catalyzes the conversion of phosphatidic acid into diacylglycerol. Last, the enzyme diacylglycerol O-acyltransferase synthesizes triacylglycerol from diacylglycerol and a fatty acyl-CoA.

Proteins:
Diacylglycerol O-acyltransferase 1 (Dgat1, Q9Z2A7); Glycerol-3-phosphate acyltransferase 1, mitochondrial (Gpam, Q61586); Phosphatidate phosphatase LPIN1 (Lpin1, Q91ZP3); 1-acyl-sn-glycerol-3-phosphate acyltransferase beta (Agpat2, Q8K3K7); Glycerol-3-phosphate dehydrogenase [NAD(+)], cytoplasmic (Gpd1, P13707)

Metabolites:
Coenzyme A; DG(18:3(9Z,12Z,15Z)/18:3(9Z,12Z,15Z)/0:0); Dihomo-gamma-Linolenoyl-CoA; Dihydroxyacetone phosphate; Glycerol 3-phosphate; Hydrogen Ion; LPA(18:3(9Z,12Z,15Z)/0:0); NAD; NADH; PA(18:3(9Z,12Z,15Z)/18:3(9Z,12Z,15Z)); Phosphate; TG(18:3(9Z,12Z,15Z)/18:3(9Z,12Z,15Z)/20:3(8Z,11Z,14Z)); Water; alpha-Linolenoyl-CoA

Reactions:
1. NADH + Dihydroxyacetone phosphate + Hydrogen Ion => NAD + Glycerol 3-phosphate; enzyme: Glycerol-3-phosphate dehydrogenase [NAD(+)], cytoplasmic (Gpd1)
2. alpha-Linolenoyl-CoA + Glycerol 3-phosphate => Coenzyme A + LPA(18:3(9Z,12Z,15Z)/0:0); enzyme: Glycerol-3-phosphate acyltransferase 1, mitochondrial (Gpam)
3. Transport: LPA(18:3(9Z,12Z,15Z)/0:0) [Mitochondrial Outer Membrane] => LPA(18:3(9Z,12Z,15Z)/0:0) [Endoplasmic Reticulum Membrane]
4. alpha-Linolenoyl-CoA + LPA(18:3(9Z,12Z,15Z)/0:0) => Coenzyme A + PA(18:3(9Z,12Z,15Z)/18:3(9Z,12Z,15Z)); enzyme: 1-acyl-sn-glycerol-3-phosphate acyltransferase beta (Agpat2)
5. Water + PA(18:3(9Z,12Z,15Z)/18:3(9Z,12Z,15Z)) => DG(18:3(9Z,12Z,15Z)/18:3(9Z,12Z,15Z)/0:0) + Phosphate; enzyme: Phosphatidate phosphatase LPIN1 (Lpin1)
6. Dihomo-gamma-Linolenoyl-CoA + DG(18:3(9Z,12Z,15Z)/18:3(9Z,12Z,15Z)/0:0) => Coenzyme A + TG(18:3(9Z,12Z,15Z)/18:3(9Z,12Z,15Z)/20:3(8Z,11Z,14Z)); enzyme: Diacylglycerol O-acyltransferase 1 (Dgat1)

Linked pathways:
Glycolysis via Dihydroxyacetone phosphate

References:
PMID 8944226

Pathway: De Novo Triacylglycerol Biosynthesis TG(18:3(9Z,12Z,15Z)/18:3(9Z,12Z,15Z)/20:3(8Z,11Z,14Z)) (SMP0067079, PW068089)